One subsystem of 553174.6 (emmamglass/ProbioticsAndWomensHealth), a genome-scale metabolic model of Prevotella melaninogenica ATCC 25845: 6 reactions and 10 genes.
The model file names no subsystems; reactions are grouped by the subsystem or pathway that their identifiers have in BiGG, VMH, KEGG or MetaCyc, so a group may be only a fragment of its pathway.
The model names genes by KEGG entries, such as net:Neut_0908. These are probably homologs, not this organism's own genes.

- UDP-N-acetylmuramoyl-L-alanyl-D-glutamyl-L-lysine + ATP + Ala-Ala ⇌ UDP-N-acetylmuramoyl-L-alanyl-D-glutamyl-L-lysyl-D-alanyl-D-alanine + ADP + Phosphate + H+ in the cytosol. Udp-N-Acetylmuramoyl-L-Alanyl-D-Glutamyl-L-Lysine:Alanyl-D-Alanine Ligase (Adp-Forming) (EC 6.3.2.10), encoded by net:Neut_0908 or hmo:HM1_1592 or pmz:HMPREF0659_A6237 or dsf:UWK_01734.
- Bactoprenyl diphosphate + H2O → Phosphate + 2 H+ + Undecaprenylphosphate in the cytosol. Undecaprenyl-diphosphate phosphohydrolase (EC 3.6.1.27), encoded by fes:HER31_14360 or pmz:HMPREF0659_A5486 or pmz:HMPREF0659_A6824.
- UDPMurAc(oyl-L-Ala-D-gamma-Glu-L-Lys-D-Ala-D-Ala) + Undecaprenylphosphate ⇌ MurAc(oyl-L-Ala-D-gamma-Glu-L-Lys-D-Ala-D-Ala)-diphospho- undecaprenol + UMP in the cytosol. Udpmurac(Oyl-L-Ala-D-Gamma-Glu-L-Lys-D-Ala-D-Ala):Undecaprenyl-Phosphate Phospho-N-Acetylmuramoyl-Pentapeptide-Transferase (EC 2.7.8.13), encoded by pmz:HMPREF0659_A5213.
- Undecaprenylphosphate + UDP-N-acetylmuramoyl-L-alanyl-D-glutamyl-6-carboxy-L-lysyl-D-alanyl- D-alanine ⇌ Undecaprenyl-diphospho-N-acetylmuramoyl-L-alanyl-D-glutamyl-meso-2-6-diaminopimeloyl-D-alanyl-D-alanine + UMP in the cytosol. Udp-N-Acetylmuramoyl-L-Alanyl-Gamma-D-Glutamyl-Meso-2,6-Diaminopimeloyl-D-Alanyl-D-Alanine:Undecaprenyl-Phosphate Phospho-N-Acetylmuramoyl-Pentapeptide-Transferase (EC 2.7.8.13), encoded by pmz:HMPREF0659_A5213.
- Undecaprenyl-diphospho-N-acetylmuramoyl-L-alanyl-D-glutamyl-meso-2-6-diaminopimeloyl-D-alanyl-D-alanine + UDP-N-acetylglucosamine ⇌ Undecaprenyl-diphospho-N-acetylmuramoyl--N-acetylglucosamine-L-ala-D-glu-meso-2-6-diaminopimeloyl-D-ala-D-ala + UDP in the cytosol. Udp-N-Acetyl-D-Glucosamine:Undecaprenyl-Diphospho-N-Acetylmuramoyl-L-Alanyl-Gamma-D-Glutamyl-Meso-2,6-Diaminopimeloyl-D-Alanyl-D-Alanine 4-Beta-N-Acetylglucosaminlytransferase (EC 2.4.1.227), encoded by lxy:O159_16300 or pmz:HMPREF0659_A5210.
- UDP-N-acetylglucosamine + MurAc(oyl-L-Ala-D-gamma-Glu-L-Lys-D-Ala-D-Ala)-diphospho- undecaprenol ⇌ Undecaprenyl-diphospho-N-acetylmuramoyl-(N-acetylglucosamine)-L-alanyl-gamma-D-glutamyl-L-lysyl-D-alanyl-D-alanine + UDP in the cytosol. Udp-N-Acetyl-D-Glucosamine:N-Acetyl-Alpha-D-Muramyl(Oyl-L-Ala-Gamma-D-Glu-L-Lys-D-Ala-D-Ala)-Diphosphoundecaprenol 4-Beta-N-Acetylglucosaminlytransferase (EC 2.4.1.227), encoded by lxy:O159_16300 or pmz:HMPREF0659_A5210.

Subsystem: Peptidoglycan biosynthesis